SRR9220806.asm1 (Gibbons-Lab/2021_microbiome_course_data): Cell Wall/Membrane/Envelope Metabolism
Organism: an organism or community that the file does not name
3 reactions and 2 genes.
The model file names no subsystems; reactions are grouped by the subsystem or pathway that their identifiers have in BiGG, VMH, KEGG or MetaCyc, so a group may be only a fragment of its pathway.

1. UDP-N-acetylglucosamine diphosphorylase (UAGDP_1)
   N-Acetyl-D-glucosamine 1-phosphate + UTP + H+ => Diphosphate + UDP-N-acetyl-D-glucosamine  (cytosol)
   Genes: k141_18_234

2. UDP-N-acetylglucosamine 1-carboxyvinyltransferase (UAGCVT_1)
   Phosphoenolpyruvate + UDP-N-acetyl-D-glucosamine => Phosphate + UDP-N-acetyl-3-O-(1-carboxyvinyl)-D-glucosamine  (cytosol)
   Genes: k141_14_115

3. UDP-N-acetylglucosamine-N-acetylmuramyl-(pentapeptide)pyrophosphoryl-undecaprenol N-acetylglucosamine transferase (UAGPT2_1)
   Undecaprenyl-diphospho-N-acetylmuramoyl-L-alanyl-gamma-D-glutamyl-L-lysyl-D-alanyl-D-alanine + UDP-N-acetyl-D-glucosamine <=> Undecaprenyl-diphospho-N-acetylmuramoyl-(N-acetylglucosamine)-L-alanyl-gamma-D-glutamyl-L-lysyl-D-alanyl-D-alanine + UDP + H+  (cytosol)

Genes: k141_14_115, k141_18_234